One subsystem of 1798.4 (emmamglass/ProbioticsAndWomensHealth), a genome-scale metabolic model of Mycobacterium triviale: 8 reactions and 4 genes.
The model file names no subsystems; reactions are grouped by the subsystem or pathway that their identifiers have in BiGG, VMH, KEGG or MetaCyc, so a group may be only a fragment of its pathway.
Gene identifiers with a prefix, such as mkr:MKOR_00080, appear to be sequence matches in KEGG and can belong to other species.

reaction | equation | compartment | EC | gene rule | PMID
4-Methylbenzyl alcohol:NAD+ oxidoreductase | 4-Tolylcarbinol + NAD ⇌ p-Tolualdehyde + NADH + H+ | cytosol | 1.1.1.90 | mkr:MKOR_00080 or gta:BCM27_04520 | -
rxn03650 | 2-Methylbenzyl alcohol + NAD ⇌ o-Tolualdehyde + NADH + H+ | cytosol | 1.1.1.90 | mkr:MKOR_00080 or gta:BCM27_04520 | -
Benzyl alcohol dehydrogenase | 3-methylbenzylalcohol + NAD ⇌ m-Tolualdehyde + NADH + H+ | cytosol | 1.1.1.90 | mkr:MKOR_00080 or gta:BCM27_04520 | -
2-Hydroxy-5-Methyl-Cis,Cis-Muconate 2-Oxo-5-Methyl-Cis-Muconate Isomerase | 2-Hydroxy-5-methyl-cis,cis-muconate ⇌ 2-Oxo-5-methyl-cis-muconate | cytosol | 5.3.2.- | bcep:APZ15_20000 | -
rxn03603 | Toluate + NADPH + O2 + H+ → 4-Methylcyclohexa-3,5-diene-1,2-cis-diol-1-carboxylic acid + NADP | cytosol | 1.14.12.- | mum:FCL38_01215 | -
rxn03728 | o-Toluate + NADH + O2 + H+ → 1,2-Dihydroxy-6-methylcyclohexa-3,5-dienecarboxylate + NAD | cytosol | 1.14.12.- | mum:FCL38_01215 | -
benzoate 1,2-dioxygenase | NADH + O2 + H+ + Toluate → 4-Methylcyclohexa-3,5-diene-1,2-cis-diol-1-carboxylic acid + NAD | cytosol | 1.14.12.- | mum:FCL38_01215 | -
benzoate 1,2-dioxygenase | m-toluate + NADH + O2 + H+ → 1,2-Dihydroxy-3-methylcyclohexa-3,5-dienecarboxylate + NAD | cytosol | 1.14.12.- | mum:FCL38_01215 | -

Genes: mkr:MKOR_00080, gta:BCM27_04520, bcep:APZ15_20000, mum:FCL38_01215

Subsystem: Xylene degradation